phosphate acquisition in [Clostridium] innocuum
Subsystem of Clostridium_innocuum_HFG2 (aitorres2/Analysis-of-Metabolic-Interactions-in-a-Synthetic-Consortium-Including-Butyrogenic-Gut-Microbes), a genome-scale metabolic model of [Clostridium] innocuum. It holds 5 reactions and 1 gene.

reaction | equation | compartment | EC | gene rule | PMID
rxn00088_c0: NADP+ 2'-phosphohydrolase | H2O + NADP => Phosphate + NAD | cytosol | 3.1.3.2 | contig_44_12482_11109 | -
rxn00391_c0: Riboflavin-5-phosphate phosphohydrolase (acid optimum) | H2O + FMN => Phosphate + Riboflavin | cytosol | 3.1.3.2 | contig_44_12482_11109 | -
rxn00743_c0: Glycerone phosphate phosphohydrolase (alkaline optimum) | H2O + Glycerone-phosphate => Phosphate + Glycerone | cytosol | 3.1.3.2 | contig_44_12482_11109 | -
rxn01539_c0: thiamin monophosphate phosphohydrolase | H2O + Thiamine phosphate => Phosphate + Thiamin | cytosol | 3.1.3.2 | contig_44_12482_11109 | -
rxn02166_c0: 4-Nitrophenyl phosphate phosphohydrolase | H2O + 4-Nitrophenyl phosphate => Phosphate + PNP | cytosol | 3.1.3.2 | contig_44_12482_11109 | -